Valine, leucine and isoleucine biosynthesis in Catenulispora acidiphila DSM 44928
Subsystem of KBase model GCF_000024025.1, a genome-scale metabolic model of Catenulispora acidiphila DSM 44928. It holds 9 reactions and 10 genes.
The model file names no subsystems; reactions are grouped by the subsystem or pathway that their identifiers have in BiGG, VMH, KEGG or MetaCyc, so a group may be only a fragment of its pathway.

1. acetyl-CoA:3-methyl-2-oxobutanoate C-acetyltransferase (thioester-hydrolysing, carboxymethyl-forming) (rxn00902_c0), EC 2.3.3.13, 4.1.3.12
   H2O + Acetyl-CoA + 3-Methyl-2-oxobutanoate → CoA + H+ + 2-Isopropylmalate  (cytosol)
   Genes: CACI_RS11665 and CACI_RS34860
   KEGG R01213

2. 2-Isopropylmalate hydro-lyase (rxn02789_c0), EC 4.2.1.33
   2-Isopropylmalate ⇌ H2O + 2-Isopropylmaleate  (cytosol)
   Genes: CACI_RS39765 or CACI_RS39770 or (CACI_RS39770 and CACI_RS39765)
   KEGG R03968

3. 3-Isopropylmalate hydro-lyase (rxn02811_c0), EC 4.2.1.33
   3-Isopropylmalate ⇌ H2O + 2-Isopropylmaleate  (cytosol)
   Genes: CACI_RS39765 or CACI_RS39770 or (CACI_RS39770 and CACI_RS39765)
   KEGG R04001

4. (S)-2-Aceto-2-hydroxybutanoate:NADP+ oxidoreductase (isomerizing) (rxn03436_c0), EC 1.1.1.86, 5.4.99.3
   2-Aceto-2-hydroxybutanoate ⇌ (R)-3-Hydroxy-3-methyl-2-oxopentanoate  (cytosol)
   Genes: CACI_RS38450
   KEGG R05069

5. (R)-2,3-Dihydroxy-3-methylpentanoate:NADP+ oxidoreductase (isomerizing) (rxn03435_c0), EC 1.1.1.86
   NADP + 2,3-Dihydroxy-3-methylvalerate ⇌ NADPH + H+ + (R)-3-Hydroxy-3-methyl-2-oxopentanoate  (cytosol)
   Genes: CACI_RS38450
   KEGG R05068

6. 3-Isopropylmalate:NAD+ oxidoreductase (rxn03062_c0), EC 1.1.1.85
   NAD + 3-Isopropylmalate ⇌ NADH + H+ + 2-isopropyl-3-oxosuccinate  (cytosol)
   Genes: CACI_RS38485
   KEGG R04426

7. L-Isoleucine:NAD+ oxidoreductase(deaminating) (rxn01573_c0), EC 1.4.1.9
   H2O + NAD + L-Isoleucine ⇌ NADH + NH3 + H+ + 3MOP  (cytosol)
   Genes: CACI_RS21510 and CACI_RS01485
   KEGG R02196

8. (R)-2,3-Dihydroxy-3-methylpentanoate hydro-lyase (rxn03437_c0), EC 4.2.1.9
   2,3-Dihydroxy-3-methylvalerate → H2O + 3MOP  (cytosol)
   Genes: CACI_RS06290 and CACI_RS20865
   KEGG R05070

9. (R)-2,3-Dihydroxy-3-methylbutanoate:NADP+ oxidoreductase (isomerizing) (rxn03068_c0), EC 1.1.1.86
   NADP + 2,3-Dihydroxy-isovalerate ⇌ NADPH + H+ + 2-Oxo-3-hydroxyisovalerate  (cytosol)
   Genes: CACI_RS38450
   KEGG R04440